A KEGG organism pathway
Organism: Rickettsia sp. 2024-CO-Wats (Prokaryotes > Bacteria > Alphaproteobacteria > Rickettsia)
The steps and any description are KEGG's general ones. This genome's genes are matched to them by orthology.
Only part of this genome's gene assignments is listed here.

[Reactions]
- 2-Oxoadipate => Glutaryl-CoA. 2-Oxoadipate + CoA + NAD+ <=> Glutaryl-CoA + CO2 + NADH + H+ (R01933, EC 1.2.1.-). Catalysed by dihydrolipoyl dehydrogenase: lpdA (ACE5D9_02120), lpdA (ACE5D9_04600); 2-oxoglutarate dehydrogenase E2 component (dihydrolipoamide succinyltransferase): odhB (ACE5D9_06660).

This pathway is Tryptophan metabolism - Rickettsia sp. 2024-CO-Wats.
KEGG pathway riz00380
Class: Metabolism > Amino acid metabolism
